AAA028A23Balanced (celawson87/reverseEcology), a genome-scale metabolic model of an organism or community that the file does not name: subsystems with one or two reactions (part 2 of 2)

Folate Biosynthesis|Folate Biosynthesis (Phoenix Copy)|5-FCL-like protein|One-carbon metabolism by tetrahydropterines|Serine-glyoxylate cycle
- H2O + 5-10-Methenyltetrahydrofolate ⇌ H+ + 10-Formyltetrahydrofolate in the cytoplasm. 5,10-Methenyltetrahydrofolate 5-hydrolase(decyclizing) (EC 3.5.4.9, 6.3.4.3), encoded by kb|g.236164.CDS.182 and kb|g.236164.CDS.182.

Proline Synthesis|Proline, 4-hydroxyproline uptake and utilization|Glutamate dehydrogenases|Glutamine, Glutamate, Aspartate and Asparagine Biosynthesis|Arginine and Ornithine Degradation
- H2O + NADP + L-Glutamate ⇌ H+ + NADPH + NH3 + 2-Oxoglutarate in the cytoplasm. L-Glutamate:NADP+ oxidoreductase (deaminating) (EC 1.4.1.3, 1.4.1.4), encoded by kb|g.236164.CDS.491.

Dehydrogenase complexes|TCA Cycle|Pyruvate metabolism II: acetyl-CoA, acetogenesis from pyruvate
- NAD + Dihydrolipoamide ⇌ H+ + NADH + Lipoamide in the cytoplasm. Dihydrolipoamide:NAD+ oxidoreductase (EC 1.8.1.4), encoded by kb|g.236164.CDS.311.

Ribosome biogenesis bacterial|tRNA modification Bacteria|rRNA modification Bacteria
- ribose-5-phosphate + Uracil → H2O + Pseudouridine 5'-phosphate in the cytoplasm. Uracil hydro-lyase (adding D-ribose 5-phosphate) (EC 4.2.1.70), encoded by (unknown gene and kb|g.236164.CDS.208) or unknown genes and kb|g.236164.CDS.78).

Glycine reductase, sarcosine reductase and betaine reductase
- H2O2 + trdrd → 2 H2O + trdox in the cytoplasm. hydrogen peroxide reductase (thioredoxin) (EC 1.11.1.-), encoded by kb|g.236164.CDS.674.

Common Pathway For Synthesis of Aromatic Compounds (DAHP synthase to chorismate)|Chorismate Synthesis|YgfZ
- 5-O--1-Carboxyvinyl-3-phosphoshikimate → H+ + Phosphate + Chorismate in the cytoplasm. 5-O-(1-Carboxyvinyl)-3-phosphoshikimate phosphate-lyase (EC 4.2.3.5), encoded by kb|g.236164.CDS.14.

Branched-Chain Amino Acid Biosynthesis|Acetoin, butanediol metabolism
- 2-Hydroxyethyl-ThPP + 2-Oxobutyrate ⇌ 2-Aceto-2-hydroxybutanoate + TPP in the cytoplasm. (S)-2-Aceto-2-hydroxybutanoate pyruvate-lyase (carboxylating) (EC 2.2.1.6), encoded by (kb|g.236164.CDS.278 or kb|g.236164.CDS.714) and kb|g.236164.CDS.713.
- ALCTT + TPP ⇌ Pyruvate + 2-Hydroxyethyl-ThPP in the cytoplasm. 2-Acetolactate pyruvate-lyase (carboxylating) (EC 2.2.1.6), encoded by (kb|g.236164.CDS.278 or kb|g.236164.CDS.714) and kb|g.236164.CDS.713.

UDP-N-acetylmuramate from Fructose-6-phosphate Biosynthesis|Sialic Acid Metabolism
- D-Glucosamine1-phosphate ⇌ D-Glucosamine phosphate in the cytoplasm. D-Glucosamine 1-phosphate 1,6-phosphomutase (EC 5.4.2.10, 5.4.2.2), encoded by kb|g.236164.CDS.205.

Experimental tye|Heme and Siroheme Biosynthesis
- 5-Aminolevulinate ⇌ L-Glutamate1-semialdehyde in the cytoplasm. (S)-4-Amino-5-oxopentanoate 4,5-aminomutase (EC 5.4.3.8), encoded by kb|g.236164.CDS.138.
- 2 H+ + O2 + CoproporphyrinogenIII ⇌ 2 H2O + 2 CO2 + ProtoporphyrinogenIX in the cytoplasm. Coproporphyrinogen:oxygen oxidoreductase(decarboxylating) (EC 1.3.3.3), encoded by kb|g.236164.CDS.389.

Dehydrogenase complexes|Methionine Degradation|Pyruvate metabolism II: acetyl-CoA, acetogenesis from pyruvate
- CO2 + 2-Hydroxyethyl-ThPP → H+ + Pyruvate + TPP in the cytoplasm. pyruvate:thiamin diphosphate acetaldehydetransferase (EC 1.2.4.1, 2.2.1.6, 4.1.1.1), encoded by ((kb|g.236164.CDS.278 or kb|g.236164.CDS.714) and kb|g.236164.CDS.713) or kb|g.236164.CDS.116.

Ammonia assimilation
- NH3 [extracellular] ⇌ NH3 [cytoplasm]. Ammonia transport via diffusion, encoded by kb|g.236164.CDS.582.

Dehydrogenase complexes|Pyruvate metabolism II: acetyl-CoA, acetogenesis from pyruvate
- Lipoamide + 2-Hydroxyethyl-ThPP ⇌ TPP + S-Acetyldihydrolipoamide in the cytoplasm. 2-(alpha-Hydroxyethyl)thiamine diphosphate:lipoamide (EC 1.2.4.1), encoded by kb|g.236164.CDS.116.

Glycolysis and Gluconeogenesis, including Archaeal enzymes|Calvin-Benson cycle
- NAD + Phosphate + Glyceraldehyde3-phosphate ⇌ NADH + 1,3-Bisphospho-D-glycerate in the cytoplasm. D-Glyceraldehyde-3-phosphate:NAD+ oxidoreductase(phosphorylating) (EC 1.2.1.12, 1.2.1.13, 1.2.1.59), encoded by kb|g.236164.CDS.547.

Purine Utilization
- H+ [extracellular] + HYXN [extracellular] ⇌ H+ [cytoplasm] + HYXN [cytoplasm]. Hypoxanthine ion-coupled transport, encoded by kb|g.236164.CDS.41.

Branched-Chain Amino Acid Biosynthesis|Leucine Biosynthesis
- 2-Isopropylmalate ⇌ H2O + 2-Isopropylmaleate in the cytoplasm. 2-Isopropylmalate hydro-lyase (EC 4.2.1.33), encoded by kb|g.236164.CDS.401 or kb|g.236164.CDS.400.
- 3-Isopropylmalate ⇌ H2O + 2-Isopropylmaleate in the cytoplasm. 3-Isopropylmalate hydro-lyase (EC 4.2.1.33), encoded by kb|g.236164.CDS.400 and kb|g.236164.CDS.401.

Calvin-Benson cycle|Pyridoxin (Vitamin B6) Biosynthesis|Glutaredoxins|Redox-dependent regulation of nucleus processes|Glycolysis and Gluconeogenesis|Entner-Doudoroff Pathway
- NAD + H2O + D-Erythrose4-phosphate → 2 H+ + NADH + 4-Phosphoerythronate in the cytoplasm. D-erythrose 4-phosphate:NAD+ oxidoreductase (EC 1.2.1.72), encoded by kb|g.236164.CDS.547.

F0F1-type ATP synthase
- Phosphate [cytoplasm] + ADP [cytoplasm] + 4 H+ [extracellular] ⇌ 3 H+ [cytoplasm] + H2O [cytoplasm] + ATP [cytoplasm]. ATP synthase (four protons for one ATP) (EC 3.6.3.14), encoded by unknown genes and kb|g.236164.CDS.344 and (kb|g.236164.CDS.349 or kb|g.236164.CDS.348) and kb|g.236164.CDS.341 and kb|g.236164.CDS.342 and kb|g.236164.CDS.343 and unknown gene and kb|g.236164.CDS.340.

Fructose utilization
- ATP + D-Tagatose 6-phosphate ⇌ ADP + D-Tagatose 1,6-biphosphate in the cytoplasm. ATP:D-tagatose-6-phosphate 1-phosphotransferase (EC 2.7.1.11, 2.7.1.144, 2.7.1.145, 2.7.1.56), encoded by kb|g.236164.CDS.572.

Proline Synthesis|Proline, 4-hydroxyproline uptake and utilization
- H+ + ATP + L-Glutamate ⇌ ADP + L-Glutamyl 5-phosphate in the cytoplasm. ATP:L-glutamate 5-phosphotransferase (EC 2.7.2.11), encoded by kb|g.236164.CDS.783.

De Novo Pyrimidine Synthesis|Allantoin degradation|YgfZ|Zinc regulated enzymes
- H2O + S-Dihydroorotate ⇌ H+ + N-Carbamoyl-L-aspartate in the cytoplasm. (S)-Dihydroorotate amidohydrolase (EC 3.5.2.3), encoded by kb|g.236164.CDS.23.

Glycine and Serine Utilization|Serine Biosynthesis|Pyridoxin (Vitamin B6) Biosynthesis|Aminotransferases:Aromatic Pathway and More, A work in progress
- 2-Oxoglutarate + phosphoserine ⇌ L-Glutamate + 3-Phosphonooxypyruvate in the cytoplasm. 3-Phosphoserine:2-oxoglutarate aminotransferase (EC 2.6.1.52), encoded by kb|g.236164.CDS.467.
- 2-Oxoglutarate + 4-(Phosphonooxy)-threonine ⇌ L-Glutamate + 2-Oxo-3-hydroxy-4-phosphobutanoate in the cytoplasm. O-Phospho-4-hydroxy-L-threonine:2-oxoglutarate aminotransferase (EC 2.6.1.52), encoded by kb|g.236164.CDS.467.

Deoxyribose and Deoxynucleoside Catabolism|Adenosyl nucleosidases|Purine conversions|pyrimidine conversions
- Phosphate + Nicotinate D-ribonucleoside ⇌ Ribose 1-phosphate + Niacin in the cytoplasm. Nicotinate D-ribonucleoside:orthophosphate ribosyltransferase (EC 2.4.2.1), encoded by kb|g.236164.CDS.164.
- Phosphate + N-Ribosylnicotinamide ⇌ Ribose 1-phosphate + Nicotinamide in the cytoplasm. N-Ribosylnicotinamide:orthophosphate ribosyltransferase (EC 2.4.2.1), encoded by kb|g.236164.CDS.164.

Deoxyribose and Deoxynucleoside Catabolism|pyrimidine conversions
- H+ + Phosphate + Thymidine ⇌ deoxyribose-1-phosphate + Thymine in the cytoplasm. Thymidine:orthophosphate deoxyribosyltransferase (EC 2.4.2.4), encoded by kb|g.236164.CDS.170.

Inositol catabolism
- CoA + NAD + 3-Oxopropanoate ⇌ Acetyl-CoA + NADH + CO2 in the cytoplasm. 3-Oxopropanoate:NAD+ oxidoreductase (decarboxylating, (EC 1.2.1.18, 1.2.1.27), encoded by kb|g.236164.CDS.137.

Glycine and Serine Utilization|Serine Biosynthesis|Glycine cleavage system|Serine-glyoxylate cycle|Glycine Biosynthesis|Folate Biosynthesis|Flavohaemoglobin|Photorespiration (oxidative C2 cycle)|Folate Biosynthesis (Phoenix Copy)|5-FCL-like protein
- Glycine + H2O + 5-10-Methylenetetrahydrofolate ⇌ Tetrahydrofolate + L-Serine in the cytoplasm. 5,10-Methylenetetrahydrofolate:glycine hydroxymethyltransferase (EC 2.1.2.1), encoded by kb|g.236164.CDS.351.

One-carbon metabolism by tetrahydropterines|Serine-glyoxylate cycle
- NADP + 5-10-Methylenetetrahydrofolate ⇌ NADPH + 5-10-Methenyltetrahydrofolate in the cytoplasm. 5,10-methylenetetrahydrofolate:NADP+ oxidoreductase (EC 1.5.1.5), encoded by kb|g.236164.CDS.182 and kb|g.236164.CDS.182.

Glyoxylate bypass|Glyoxylate Synthesis
- CoA + H+ + Citrate → Acetyl-CoA + H2O + Oxaloacetate in the cytoplasm. Citrate oxaloacetate-lyase ((pro-3S)-CH2COO- -> acetyl-CoA) (EC 2.3.3.1, 2.3.3.3, 4.1.3.7), encoded by kb|g.236164.CDS.465.

Dehydrogenase complexes|TCA Cycle|Serine-glyoxylate cycle
- CoA + ATP + Succinate ⇌ Phosphate + ADP + Succinyl-CoA in the cytoplasm. Succinate:CoA ligase (ADP-forming) (EC 6.2.1.4, 6.2.1.5), encoded by kb|g.236164.CDS.185 and kb|g.236164.CDS.184.

Pentose phosphate pathway|YgfZ|De Novo Purine Biosynthesis
- ATP + ribose-5-phosphate ⇌ AMP + PRPP in the cytoplasm. ATP:D-ribose-5-phosphate pyrophosphotransferase (EC 2.7.6.1), encoded by kb|g.236164.CDS.270.

Lipid A-Ara4N pathway ( Polymyxin resistance )|Streptococcal Hyaluronic Acid Capsule|Sucrose Metabolism|Teichuronic acid biosynthesis
- 2 NAD + H2O + UDP-glucose ⇌ 3 H+ + 2 NADH + UDPglucuronate in the cytoplasm. UDPglucose:NAD+ oxidoreductase (EC 1.1.1.22), encoded by kb|g.236164.CDS.160.

Glutamate dehydrogenases|Glutamine, Glutamate, Aspartate and Asparagine Biosynthesis
- NAD + H2O + L-Glutamate ⇌ H+ + NADH + NH3 + 2-Oxoglutarate in the cytoplasm. L-Glutamate:NAD+ oxidoreductase (deaminating) (EC 1.4.1.2, 1.4.1.3, 1.4.1.4), encoded by kb|g.236164.CDS.491.

Menaquinone and Phylloquinone Biosynthesis|Muconate lactonizing enzyme family
- H2O + Succinylbenzoate → SHCHC in the cytoplasm. O-succinylbenzoate-CoA synthase (EC 4.2.1.-, 4.2.1.113), encoded by kb|g.236164.CDS.709 or kb|g.236164.CDS.597.

Histidine Degradation|Hydantoin metabolism
- 4-Imidazolone-5-propanoate ⇌ H2O + Urocanate in the cytoplasm. 4,5-Dihydro-4-oxo-5-imidazolepropanoate hydro-lyase (EC 4.2.1.49), encoded by kb|g.236164.CDS.103.

Cyanate hydrolysis|Zinc regulated enzymes|CO2 uptake, carboxysome|Carboxysome|Bacterial cyanide production and tolerance mechanisms
- H+ + H2CO3 ⇌ H2O + CO2 in the cytoplasm. Carbonic acid hydro-lyase (EC 4.2.1.1), encoded by kb|g.236164.CDS.831.

De Novo Pyrimidine Synthesis|Macromolecular synthesis operon
- H2O + 2 ATP + L-Glutamine + H2CO3 → H+ + Phosphate + 2 ADP + L-Glutamate + Carbamoylphosphate in the cytoplasm. Carbon-dioxide:L-glutamine amido-ligase (ADP-forming, (EC 6.3.5.5), encoded by kb|g.236164.CDS.24 and kb|g.236164.CDS.25.

Glu-tRNA(Gln) transamidation|tRNA aminoacylation|Heme and Siroheme Biosynthesis
- H+ + ATP + L-Glutamate + tRNA-Glu → PPi + AMP + L-Glutamyl-tRNA-Glu in the cytoplasm. L-Glutamate:tRNA(Glu) ligase (AMP-forming) (EC 6.1.1.17, 6.1.1.24), encoded by kb|g.236164.CDS.398.

Inorganic Sulfur Assimilation|Biogenesis of cytochrome c oxidases
- H+ + NADP + Reducedferredoxin ⇌ NADPH + Oxidizedferredoxin in the cytoplasm. Ferredoxin:NADP+ oxidoreductase (EC 1.18.1.2), encoded by kb|g.236164.CDS.599.

Chorismate Synthesis|Phenylalanine synthesis
- Chorismate → Prephenate in the cytoplasm. Chorismate pyruvatemutase (EC 5.4.99.5), encoded by kb|g.236164.CDS.77.

cAMP signaling in bacteria|Stringent Response, (p)ppGpp metabolism|Purine conversions
- PPi + AMP → Adenine + PRPP in the cytoplasm. AMP:pyrophosphate phosphoribosyltransferase (EC 2.4.2.7, 2.4.2.8), encoded by kb|g.236164.CDS.47.

Glycolysis and Gluconeogenesis, including Archaeal enzymes|Calvin-Benson cycle|Glycolysis and Gluconeogenesis
- H2O + D-fructose-1,6-bisphosphate → H+ + Phosphate + D-fructose-6-phosphate in the cytoplasm. D-Fructose-1,6-bisphosphate 1-phosphohydrolase (EC 3.1.3.11), encoded by kb|g.236164.CDS.339.

Folate Biosynthesis|Folate Biosynthesis (Phoenix Copy)|Chorismate: Intermediate for synthesis of PAPA antibiotics, PABA, anthranilate, 3-hydroxyanthranilate and more.|Tryptophan synthesis
- Chorismate + L-Glutamine ⇌ L-Glutamate + ADC in the cytoplasm. chorismate:L-glutamine aminotransferase (EC 2.6.1.85), encoded by kb|g.236164.CDS.613 or kb|g.236164.CDS.613.

Histidine Biosynthesis|Purine conversions
- L-Aspartate + GTP + IMP → 2 H+ + Phosphate + GDP + Adenylosuccinate in the cytoplasm. IMP:L-aspartate ligase (GDP-forming) (EC 6.3.4.4), encoded by kb|g.236164.CDS.651.

Lysine Biosynthesis DAP Pathway|Threonine and Homoserine Biosynthesis
- H+ + ATP + L-Aspartate ⇌ ADP + 4-Phospho-L-aspartate in the cytoplasm. ATP:L-aspartate 4-phosphotransferase (EC 2.7.2.4), encoded by kb|g.236164.CDS.665.
- NADP + Phosphate + L-Aspartate4-semialdehyde → NADPH + 4-Phospho-L-aspartate in the cytoplasm. L-Aspartate-4-semialdehyde:NADP+ oxidoreductase (phosphorylating) (EC 1.2.1.11), encoded by kb|g.236164.CDS.664.

Calvin-Benson cycle|Pentose phosphate pathway|D-ribose utilization|Dihydroxyacetone kinases
- ribose-5-phosphate ⇌ D-Ribulose5-phosphate in the cytoplasm. D-Ribose-5-phosphate ketol-isomerase (EC 5.3.1.6), encoded by kb|g.236164.CDS.509.

Glycolysis and Gluconeogenesis, including Archaeal enzymes|Threonine and Homoserine Biosynthesis|Entner-Doudoroff Pathway
- 2-Phospho-D-glycerate ⇌ 3-Phosphoglycerate in the cytoplasm. 2-Phospho-D-glycerate 2,3-phosphomutase (EC 5.4.2.1, 5.4.2.4), encoded by kb|g.236164.CDS.488.

Deoxyribose and Deoxynucleoside Catabolism
- deoxyribose-5-phosphate ⇌ Acetaldehyde + Glyceraldehyde3-phosphate in the cytoplasm. 2-Deoxy-D-ribose-5-phosphate acetaldehyde-lyase (EC 4.1.2.4), encoded by kb|g.236164.CDS.166.

Glycolysis and Gluconeogenesis, including Archaeal enzymes|Pyruvate metabolism I: anaplerotic reactions, PEP|Glycolysis and Gluconeogenesis
- H+ + ATP + Phosphate + Pyruvate ⇌ Phosphoenolpyruvate + PPi + AMP in the cytoplasm. ATP:pyruvate,orthophosphate phosphotransferase (EC 2.7.9.1), encoded by kb|g.236164.CDS.267.

Isoleucine degradation|Valine degradation
- Dihydrolipoamide + 2-Methylbutyryl-CoA ⇌ CoA + S-(2-Methylbutanoyl)-dihydrolipoamide-E in the cytoplasm. (S)-2-methylbutanoyl-CoA:enzyme N6-(dihydrolipoyl)lysine (EC 2.3.1.168), encoded by kb|g.236164.CDS.312.
- Isobutyryl-CoA + Dihydrolipoamide ⇌ CoA + S-(2-Methylpropionyl)-dihydrolipoamide in the cytoplasm. 2-methylpropanoyl-CoA:enzyme N6-(dihydrolipoyl)lysine (EC 2.3.1.168), encoded by kb|g.236164.CDS.312.

Glycerate metabolism|Glycolysis and Gluconeogenesis, including Archaeal enzymes|Pyruvate metabolism I: anaplerotic reactions, PEP|Glycolysis and Gluconeogenesis|Fermentations: Mixed acid|Entner-Doudoroff Pathway
- ATP + Pyruvate ⇌ ADP + Phosphoenolpyruvate in the cytoplasm. ATP:pyruvate O2-phosphotransferase (EC 2.7.1.40), encoded by kb|g.236164.CDS.535.

Glycine and Serine Utilization|Glycine cleavage system|Photorespiration (oxidative C2 cycle)|YgfZ
- S-Aminomethyldihydrolipoylprotein + Tetrahydrofolate → NH3 + 5-10-Methylenetetrahydrofolate + Dihydrolipolprotein in the cytoplasm. S-aminomethyldihydrolipoylprotein:(6S)-tetrahydrofolate (EC 2.1.2.10), encoded by kb|g.236164.CDS.73 and kb|g.236164.CDS.309.

Thioredoxin-disulfide reductase|Glycine reductase, sarcosine reductase and betaine reductase|pyrimidine conversions|Wyeosine-MimG Biosynthesis
- H+ + NADPH + trdox ⇌ NADP + trdrd in the cytoplasm. TRDR (EC 1.6.4.5, 1.8.1.9), encoded by kb|g.236164.CDS.675.

Polyamine Metabolism|Putrescine utilization pathways
- NAD + H2O + 4-Aminobutanal → 2 H+ + NADH + GABA in the cytoplasm. 4-aminobutanal:NAD+ 1-oxidoreductase (EC 1.2.1.19, 1.2.1.3), encoded by kb|g.236164.CDS.827 or (kb|g.236164.CDS.168 or kb|g.236164.CDS.322 or kb|g.236164.CDS.167).

Xylose utilization
- H2O [cytoplasm] + ATP [cytoplasm] + Xylose [extracellular] → H+ [cytoplasm] + Phosphate [cytoplasm] + ADP [cytoplasm] + Xylose [cytoplasm]. D-Xylose-ABC transport, encoded by kb|g.236164.CDS.107 and unknown gene and kb|g.236164.CDS.108.

Terminal cytochrome C oxidases|Copper homeostasis|Terminal cytochrome C oxidases copy
- H2O [cytoplasm] + ATP [cytoplasm] + Cu2+ [extracellular] → H+ [cytoplasm] + Phosphate [cytoplasm] + ADP [cytoplasm] + Cu2+ [cytoplasm]. Copper transport via ABC system, encoded by kb|g.236164.CDS.226.
- H2O [cytoplasm] + ATP [cytoplasm] + Cu2+ [cytoplasm] → H+ [cytoplasm] + Phosphate [cytoplasm] + ADP [cytoplasm] + Cu2+ [extracellular]. Copper export via ATPase (EC 3.6.3.-, 3.6.3.4, 3.A.3.-.-), encoded by kb|g.236164.CDS.226.

Peptide methionine sulfoxide reductase
- L-Methionine + H2O + trdox ⇌ trdrd + L-Methionine S-oxide in the cytoplasm. L-methionine:oxidized-thioredoxin S-oxidoreductase (EC 1.8.4.13, 1.8.4.14), encoded by kb|g.236164.CDS.148.
- H2O + trdox + Peptide-L-methionine ⇌ trdrd + Peptide-L-methionine (R)-S-oxide in the cytoplasm. peptide-methionine:thioredoxin-disulfide S-oxidoreductase (EC 1.8.4.12), encoded by kb|g.236164.CDS.147.

Biotin biosynthesis
- S-Adenosyl-L-methionine + 8-Amino-7-oxononanoate ⇌ S-Adenosyl-4-methylthio-2-oxobutanoate + 7-8-Diaminononanoate in the cytoplasm. S-Adenosyl-L-methionine:8-amino-7-oxononanoate aminotransferase (EC 2.6.1.62), encoded by kb|g.236164.CDS.136 or kb|g.236164.CDS.135.

Thiamin biosynthesis
- ATP + Thiamine phosphate ⇌ ADP + TPP in the cytoplasm. ATP:thiamin-phosphate phosphotransferase (EC 2.7.4.16), encoded by kb|g.236164.CDS.410.

NAD and NADP cofactor biosynthesis global|NAD regulation
- CO2 + PPi + Nicotinate ribonucleotide → 2 H+ + Quinolinate + PRPP in the cytoplasm. Nicotinate-nucleotide:pyrophosphate phosphoribosyltransferase (EC 2.4.2.19), encoded by kb|g.236164.CDS.760.

Alginate metabolism|Mannose Metabolism|Perosamine Synthesis Vibrio
- D-mannose-6-phosphate ⇌ D-Mannose1-phosphate in the cytoplasm. D-Mannose 6-phosphate 1,6-phosphomutase (EC 5.4.2.8), encoded by kb|g.236164.CDS.165.

Glycolysis and Gluconeogenesis, including Archaeal enzymes|Calvin-Benson cycle|YgfZ|Glycolysis and Gluconeogenesis|Entner-Doudoroff Pathway
- H+ + ATP + 3-Phosphoglycerate ⇌ ADP + 1,3-Bisphospho-D-glycerate in the cytoplasm. ATP:3-phospho-D-glycerate 1-phosphotransferase (EC 2.7.2.3), encoded by kb|g.236164.CDS.548.

Glycolysis and Gluconeogenesis, including Archaeal enzymes|Calvin-Benson cycle|MLST|Dihydroxyacetone kinases|Glycolysis and Gluconeogenesis
- Glyceraldehyde3-phosphate ⇌ Glycerone-phosphate in the cytoplasm. D-Glyceraldehyde-3-phosphate ketol-isomerase (EC 5.3.1.1), encoded by kb|g.236164.CDS.549.

Glycine and Serine Utilization|Serine Biosynthesis
- H2O + phosphoserine → H+ + Phosphate + L-Serine in the cytoplasm. L-O-Phosphoserine phosphohydrolase (EC 3.1.3.3), encoded by kb|g.236164.CDS.38 or kb|g.236164.CDS.725.

Peptidoglycan Biosynthesis|Peptidoglycan Biosynthesis 2
- ATP + 2 D-Alanine → H+ + Phosphate + ADP + Ala-Ala in the cytoplasm. D-AlanineD-Alanine ligase (ADP-forming) (EC 6.3.2.4), encoded by kb|g.236164.CDS.405.